Microbial metabolism in diverse environments - Cryptosporidium parvum
KEGG pathway cpv01120
Organism: Cryptosporidium parvum (Eukaryotes > Protists > Alveolates > Apicomplexans)
Genes are placed on KEGG's reference pathway by orthology. The organism may not use every step.
Class: Pathway map

C4-dicarboxylic acid cycle, NADP - malic enzyme type (module M00172, partly present):
Step 1: Phosphoenolpyruvate <=> Oxaloacetate. Orthophosphate + Oxaloacetate <=> H2O + Phosphoenolpyruvate + CO2 (R00345, EC 4.1.1.31). Catalysed by phosphoenolpyruvate carboxylase: cgd5_70.
Step 2: Oxaloacetate <=> (S)-Malate. Reaction R00343. No gene is listed for this step.
Step 3: (S)-Malate <=> Pyruvate + CO2. (S)-Malate + NADP+ <=> Pyruvate + CO2 + NADPH + H+ (R00216, EC 1.1.1.40). Catalysed by malate dehydrogenase (oxaloacetate-decarboxylating)(NADP+): Mdh (cgd5_750).
Step 4: Pyruvate <=> Phosphoenolpyruvate. Reaction R00206. No gene is listed for this step.

Further reactions:
Acetyl-CoA <=> Malonyl-CoA. ATP + Acetyl-CoA + HCO3- <=> ADP + Orthophosphate + Malonyl-CoA (R00742, EC 6.4.1.2). Catalysed by acetyl-CoA carboxylase / biotin carboxylase 1: cgd8_3680.
(S)-3-Hydroxybutanoyl-CoA <=> Acetoacetyl-CoA. (S)-3-Hydroxybutanoyl-CoA + NAD+ <=> Acetoacetyl-CoA + NADH + H+ (R01975, EC 1.1.1.35). Catalysed by 3-hydroxyacyl-CoA dehydrogenase: cgd3_330.
Acetaldehyde <=> Acetyl-CoA. Acetaldehyde + CoA + NAD+ <=> Acetyl-CoA + NADH + H+ (R00228, EC 1.2.1.10). Catalysed by acetaldehyde dehydrogenase / alcohol dehydrogenase: cgd8_1720.
3-Phospho-D-glycerate <=> 3-Phospho-D-glyceroyl phosphate. ATP + 3-Phospho-D-glycerate <=> ADP + 3-Phospho-D-glyceroyl phosphate (R01512, EC 2.7.2.3). Catalysed by phosphoglycerate kinase: cgd7_910.
3-Phospho-D-glyceroyl phosphate <=> D-Glyceraldehyde 3-phosphate. D-Glyceraldehyde 3-phosphate + Orthophosphate + NAD+ <=> 3-Phospho-D-glyceroyl phosphate + NADH + H+ (R01061, EC 1.2.1.12). Catalysed by glyceraldehyde 3-phosphate dehydrogenase (phosphorylating): cgd6_3790.
D-Glyceraldehyde 3-phosphate <=> Glycerone phosphate (R01015, EC 5.3.1.1). Catalysed by triosephosphate isomerase (TIM): cgd1_3040.
D-Glyceraldehyde 3-phosphate + Glycerone phosphate <=> D-Fructose 1,6-bisphosphate. D-Fructose 1,6-bisphosphate <=> Glycerone phosphate + D-Glyceraldehyde 3-phosphate (R01068, EC 4.1.2.13). Catalysed by fructose-bisphosphate aldolase, class I: cgd1_3020.
D-Erythrose 4-phosphate + Glycerone phosphate <=> Sedoheptulose 1,7-bisphosphate. Sedoheptulose 1,7-bisphosphate <=> Glycerone phosphate + D-Erythrose 4-phosphate (R01829, EC 4.1.2.13). Catalysed by fructose-bisphosphate aldolase, class I: cgd1_3020.
Glycine <=> L-Serine. 5,10-Methylenetetrahydrofolate + Glycine + H2O <=> Tetrahydrofolate + L-Serine (R00945, EC 2.1.2.1). Catalysed by glycine hydroxymethyltransferase: cgd8_2580, cgd8_2610.
2-Phospho-D-glycerate <=> Phosphoenolpyruvate. 2-Phospho-D-glycerate <=> Phosphoenolpyruvate + H2O (R00658, EC 4.2.1.11). Catalysed by enolase 1/2/3: cgd5_1960.
D-Fructose 6-phosphate <=> alpha-D-Glucose 6-phosphate. alpha-D-Glucose 6-phosphate <=> D-Fructose 6-phosphate (R13199, EC 5.3.1.9). Catalysed by glucose-6-phosphate isomerase: cgd2_3200.
alpha-D-Glucose 6-phosphate <=> beta-D-Glucose 6-phosphate (R02739, EC 5.3.1.9). Catalysed by glucose-6-phosphate isomerase: cgd2_3200.
(3S)-3-Hydroxyadipyl-CoA <=> 3-Oxoadipyl-CoA. (3S)-3-Hydroxyadipyl-CoA + NAD+ <=> 3-Oxoadipyl-CoA + NADH + H+ (R06941, EC 1.1.1.35). Catalysed by 3-hydroxyacyl-CoA dehydrogenase: cgd3_330.
Acetate <=> Acetyl-CoA. ATP + Acetate + CoA <=> AMP + Diphosphate + Acetyl-CoA (R00235, EC 6.2.1.1). Catalysed by acetyl-CoA synthetase: cgd1_3710.
D-Fructose 6-phosphate <=> D-Fructose 1,6-bisphosphate. ATP + D-Fructose 6-phosphate <=> ADP + D-Fructose 1,6-bisphosphate (R00756, EC 2.7.1.11). Catalysed by 6-phosphofructokinase: cgd2_2130.
(S)-Malate <=> Oxaloacetate. (S)-Malate + Quinone <=> Oxaloacetate + Hydroquinone (R00361, EC 1.1.5.4). Catalysed by malate dehydrogenase (quinone): cgd8_380.
Pyruvate <=> Phosphoenolpyruvate. ATP + Pyruvate <=> ADP + Phosphoenolpyruvate (R00200, EC 2.7.1.40). Catalysed by pyruvate kinase: cgd1_2040.
L-Glutamate <=> L-Glutamyl-tRNA(Glu). tRNA(Glu) + L-Glutamate + ATP <=> L-Glutamyl-tRNA(Glu) + Diphosphate + AMP (R05578, EC 6.1.1.17). Catalysed by glutamyl-tRNA synthetase: cgd8_790.
D-Fructose 6-phosphate <=> D-Fructose 1,6-bisphosphate. Diphosphate + D-Fructose 6-phosphate <=> Orthophosphate + D-Fructose 1,6-bisphosphate (R00764, EC 2.7.1.90). Catalysed by diphosphate-dependent phosphofructokinase: cgd3_1400.
L-Serine <=> 5,10-Methylenetetrahydromethanopterin. L-Serine + 5,6,7,8-Tetrahydromethanopterin <=> 5,10-Methylenetetrahydromethanopterin + Glycine + H2O (R09099, EC 2.1.2.1). Catalysed by glycine hydroxymethyltransferase: cgd8_2580, cgd8_2610.
2-Phospho-D-glycerate <=> 3-Phospho-D-glycerate (R01518, EC 5.4.2.11). Catalysed by 2,3-bisphosphoglycerate-dependent phosphoglycerate mutase: cgd7_4270.
alpha-D-Glucose 6-phosphate <=> beta-D-Fructose 6-phosphate (R02740, EC 5.3.1.9). Catalysed by glucose-6-phosphate isomerase: cgd2_3200.
Ammonia <=> L-Glutamine. ATP + L-Glutamate + Ammonia <=> ADP + Orthophosphate + L-Glutamine (R00253, EC 6.3.1.2). Catalysed by glutamine synthetase: cgd6_4570.
D-Glucose 1-phosphate <=> UDP-glucose. UTP + D-Glucose 1-phosphate <=> Diphosphate + UDP-glucose (R00289, EC 2.7.7.64). Catalysed by UDP-sugar pyrophosphorylase: cgd7_1830.
UDP-glucose <=> UDP-glucuronate. UDP-glucose + H2O + 2 NAD+ <=> UDP-glucuronate + 2 NADH + 2 H+ (R00286, EC 1.1.1.22). Catalysed by UDPglucose 6-dehydrogenase: cgd8_920.
Ethanol <=> Acetaldehyde. Ethanol + NAD+ <=> Acetaldehyde + NADH + H+ (R00754, EC 1.1.1.1). Catalysed by acetaldehyde dehydrogenase / alcohol dehydrogenase: cgd8_1720.
D-Fructose 1-phosphate <=> Glycerone phosphate. D-Fructose 1-phosphate <=> Glycerone phosphate + D-Glyceraldehyde (R02568, EC 4.1.2.13). Catalysed by fructose-bisphosphate aldolase, class I: cgd1_3020.
beta-D-Glucose <=> beta-D-Glucose 6-phosphate. ATP + beta-D-Glucose <=> ADP + beta-D-Glucose 6-phosphate (R01600, EC 2.7.1.1). Catalysed by hexokinase: cgd6_3800.
alpha-D-Glucose <=> alpha-D-Glucose 6-phosphate. ATP + alpha-D-Glucose <=> ADP + alpha-D-Glucose 6-phosphate (R01786, EC 2.7.1.1). Catalysed by hexokinase: cgd6_3800.
D-Glucose 1-phosphate <=> alpha-D-Glucose 6-phosphate (R00959, EC 5.4.2.2). Catalysed by phosphoglucomutase: cgd2_3260, cgd2_3270.
Butanal <=> Butanoyl-CoA. Butanal + CoA + NAD+ <=> Butanoyl-CoA + NADH + H+ (R01172, EC 1.2.1.10). Catalysed by acetaldehyde dehydrogenase / alcohol dehydrogenase: cgd8_1720.
Benzoyl phosphate <=> Benzoate. Benzoyl phosphate + H2O <=> Benzoate + Orthophosphate (R01421, EC 3.6.1.7). Catalysed by acylphosphatase: cgd6_4900.
D-Glucuronate 1-phosphate <=> UDP-glucuronate. UTP + D-Glucuronate 1-phosphate <=> Diphosphate + UDP-glucuronate (R01381, EC 2.7.7.64). Catalysed by UDP-sugar pyrophosphorylase: cgd7_1830.
3-Hydroxy-5-methylhex-4-enoyl-CoA <=> 5-Methyl-3-oxo-4-hexenoyl-CoA. 3-Hydroxy-5-methylhex-4-enoyl-CoA + NAD+ <=> 5-Methyl-3-oxo-4-hexenoyl-CoA + NADH + H+ (R08094, EC 1.1.1.35). Catalysed by 3-hydroxyacyl-CoA dehydrogenase: cgd3_330.
trans-3-Chloro-2-propene-1-ol <=> trans-3-Chloroallyl aldehyde. trans-3-Chloro-2-propene-1-ol + NAD+ <=> trans-3-Chloroallyl aldehyde + NADH + H+ (R05233, EC 1.1.1.1). Catalysed by acetaldehyde dehydrogenase / alcohol dehydrogenase: cgd8_1720.
cis-3-Chloro-2-propene-1-ol <=> cis-3-Chloroallyl aldehyde. cis-3-Chloro-2-propene-1-ol + NAD+ <=> cis-3-Chloroallyl aldehyde + NADH + H+ (R05234, EC 1.1.1.1). Catalysed by acetaldehyde dehydrogenase / alcohol dehydrogenase: cgd8_1720.
1-Hydroxymethylnaphthalene <=> 1-Naphthaldehyde. 1-Hydroxymethylnaphthalene + NAD+ <=> 1-Naphthaldehyde + NADH + H+ (R06917, EC 1.1.1.1). Catalysed by acetaldehyde dehydrogenase / alcohol dehydrogenase: cgd8_1720.
(2-Naphthyl)methanol <=> 2-Naphthaldehyde. (2-Naphthyl)methanol + NAD+ <=> 2-Naphthaldehyde + NADH + H+ (R06927, EC 1.1.1.1). Catalysed by acetaldehyde dehydrogenase / alcohol dehydrogenase: cgd8_1720.

Other genes on the map:
cgd4_690: pyruvate:ferredoxin oxidoreductase/NADPH-cytochrome P450 reductase PNO [K21682; EC 1.2.1.51]
